AGORA2 Fusobacterium nucleatum subsp nucleatum ATCC 23726: Pentose phosphate pathway
Organism: Fusobacterium nucleatum subsp nucleatum ATCC 23726
13 reactions and 13 genes.

- D-Arabinose <-> D-ribulose in the cytosol. arabinose isomerase (EC 5.3.1.3), no gene assigned.
- ATP + D-ribulose <-> ADP + H+ + D-ribulose 5-phosphate(2-) in the cytosol. D-ribulokinase (reversible) (EC 2.7.1.16, 2.7.1.47), no gene assigned.
- D-ribulose 5-phosphate(2-) <-> D-xylulose 5-phosphate(2-) in the cytosol. Ribulose 5-Phosphate 3-Epimerase (EC 5.1.3.1), encoded by C4N14_RS08840 or WP_005902077.1.
- H+ + Thiamine diphosphate + D-xylulose 5-phosphate(2-) <-> alpha,beta-Dihydroxyethyl-ThDP + Glyceraldehyde 3-phosphate in the cytosol. D-xylulose-5-phosphate:thiamin diphosphate glycolaldehydetransferase, encoded by WP_005903179.1 or WP_005902308.1.
- Glyceraldehyde 3-phosphate + Sedoheptulose 7-phosphate <-> D-Erythrose 4-phosphate + D-Fructose 6-phosphate in the cytosol. Transaldolase (EC 2.2.1.2), no gene assigned.
- Sedoheptulose 1,7-bisphosphate <-> Dihydroxyacetone phosphate + D-Erythrose 4-phosphate in the cytosol. Sedoheptulose 1,7-bisphosphate D-glyceraldehyde-3-phosphate-lyase (EC 4.1.2.13), encoded by C4N14_RS05025.
- D-Erythrose 4-phosphate + D-xylulose 5-phosphate(2-) <-> D-Fructose 6-phosphate + Glyceraldehyde 3-phosphate in the cytosol. Transketolase (EC 2.2.1.1), encoded by 525283.3.2114_44.peg or 525283.3.2115_43.peg.
- alpha-D-Ribose 5-phosphate + D-xylulose 5-phosphate(2-) <-> Glyceraldehyde 3-phosphate + Sedoheptulose 7-phosphate in the cytosol. Transketolase (EC 2.2.1.1), encoded by 525283.3.2114_44.peg or 525283.3.2115_43.peg.
- ATP + Sedoheptulose 7-phosphate -> ADP + H+ + Sedoheptulose 1,7-bisphosphate in the cytosol. ATPSedoheptulose 7-phosphate 1-phosphotransferase (EC 2.7.1.11), encoded by WP_005902755.1 or C4N14_RS10120.
- alpha-D-Ribose 5-phosphate <-> D-ribulose 5-phosphate(2-) in the cytosol. Ribose-5-Phosphate Isomerase (EC 5.3.1.6), encoded by 525283.3.982_40.peg.
- alpha-D-Ribose 1-phosphate <-> alpha-D-Ribose 5-phosphate in the cytosol. Phosphopentomutase (EC 5.4.2.-, 5.4.2.2, 5.4.2.7), encoded by C4N14_RS03740.
- ATP + alpha-D-Ribose 5-phosphate <-> AMP + H+ + 5-Phospho-alpha-D-ribose 1-diphosphate in the cytosol. Phosphoribosylpyrophosphate Synthetase (EC 2.7.6.1), encoded by WP_005903312.1 or C4N14_RS03060.
- 2-Deoxy-D-ribose 1-phosphate <-> 2-deoxy-D-ribose 5-phosphate(2-) in the cytosol. 2-Deoxy-D-Ribose 1-Phosphate 1, 5-Phosphomutase Ec:5.4.2.7, encoded by C4N14_RS03740.